Cholesterol biosynthesis 1 (Bloch pathway) in Homo sapiens
Subsystem of blankName (saracardoso/Metabolic_Models), a genome-scale metabolic model of Homo sapiens. It holds 27 reactions and 21 genes.

1. MAR01440, EC 1.1.1.34
   2 H+ + HMG-CoA + 2 NADPH -> (R)-mevalonate + CoA + 2 NADP+  (cytosol)
   Genes: HMGCR
   Evidence: PMID 10698924, 11108725, 12454262, 3745272, 3883347
   KEGG R02082; MetaNetX MNXR100659, MNXR107304

2. MAR01445, EC 2.7.1.36
   (R)-mevalonate + ATP -> (R)-5-phosphomevalonate + ADP + H+  (cytosol)
   Genes: MVK
   Evidence: PMID 1377680, 14730012, 11108725, 11111075, 12121718, 14730012, 17180682, 7904598
   Rhea 17066, 17065; KEGG R02245; MetaNetX MNXR101495, MNXR124220

3. MAR01448, EC 2.7.4.2
   (R)-5-diphosphomevalonate + ADP <-> (R)-5-phosphomevalonate + ATP  (cytosol)
   Genes: PMVK
   Evidence: PMID 16519518, 14729858, 10191291, 11108725, 12121718, 14729858, 17180682, 8663599
   Rhea 16344, 16341; KEGG R03245; MetaNetX MNXR103043, MNXR124726

4. MAR01454, EC 5.3.3.2
   isopentenyl-pPP -> dimethylallyl-PP  (cytosol)
   Genes: IDI1 or IDI2
   Evidence: PMID 8806705, 11108725, 12121718, 17180682, 8806705
   KEGG R01123; MetaNetX MNXR100796

5. MAR01465, EC 2.5.1.21
   PPi + presqualene-PP <-> 2 farnesyl-PP  (cytosol)
   Genes: FDFT1
   Evidence: PMID 10896663, 11108725, 1527001, 17180682, 7864626, 8509416
   KEGG R00702; MetaNetX MNXR103264

6. MAR01467, EC 2.5.1.21
   H+ + NADPH + presqualene-PP -> NADP+ + PPi + squalene  (cytosol)
   Genes: FDFT1
   Evidence: PMID 10896663, 10449533, 1527001, 7864626, 8509416
   KEGG R02872; MetaNetX MNXR104539

7. MAR01470, EC 1.14.13.132
   H+ + NADPH + O2 + squalene -> H2O + NADP+ + squalene 2,3-oxide  (cytosol)
   Genes: SQLE
   Evidence: PMID 10666321, 10484604, 10666321, 11108725, 7946524, 8993542
   KEGG R02874; MetaNetX MNXR104447

8. MAR01473, EC 5.4.99.7
   squalene 2,3-oxide -> lanosterol  (cytosol)
   Genes: LSS
   Evidence: PMID 8593458, 5918048, 10484604, 11108725, 7639730, 7946524, 8993542
   KEGG R03199; MetaNetX MNXR101117, MNXR124219

9. MAR01477, EC 1.14.13.70
   H+ + lanosterol + NADPH + O2 -> 4,4-dimethyl-14alpha-hydroxymethyl-5alpha-cholesta-8,24-dien-3beta-ol + H2O + NADP+  (cytosol)
   Genes: CYP51A1

10. MAR01478, EC 1.14.13.70
   4,4-dimethyl-14alpha-hydroxymethyl-5alpha-cholesta-8,24-dien-3beta-ol + H+ + NADPH + O2 -> 4,4-dimethyl-14alpha-formyl-5alpha-cholesta-8,24-dien-3beta-ol + 2 H2O + NADP+  (cytosol)
   Genes: CYP51A1

11. MAR01479, EC 1.14.13.70
   4,4-dimethyl-14alpha-formyl-5alpha-cholesta-8,24-dien-3beta-ol + NADPH + O2 -> 4,4-dimethyl-5alpha-cholesta-8,14,24-trien-3beta-ol + formate + H2O + NADP+  (cytosol)
   Genes: CYP51A1
   Evidence: PMID 11111101
   KEGG R05640

12. MAR01484, EC 1.3.1.70
   4,4-dimethyl-5alpha-cholesta-8,14,24-trien-3beta-ol + H+ + NADPH -> 14-demethyllanosterol + NADP+  (cytosol)
   Genes: LBR or TM7SF2
   Evidence: PMID 16784888, 11969204, 7946524
   KEGG R05639; MetaNetX MNXR109728, MNXR124241

13. MAR01490, EC 1.14.13.72
   14-demethyllanosterol + H+ + NADPH + O2 -> 4alpha-hydroxymethyl-4beta-methyl-5alpha-cholesta-8,24-dien-3beta-ol + H2O + NADP+  (cytosol)
   Genes: MSMO1 or FAXDC2
   KEGG R07509

14. MAR01493, EC 1.14.13.72
   4alpha-hydroxymethyl-4beta-methyl-5alpha-cholesta-8,24-dien-3beta-ol + H+ + NADPH + O2 -> 4alpha-formyl-4beta-methyl-5alpha-cholesta-8,24-dien-3beta-ol + 2 H2O + NADP+  (cytosol)
   Genes: MSMO1 or FAXDC2

15. MAR01494, EC 1.14.13.72
   4alpha-formyl-4beta-methyl-5alpha-cholesta-8,24-dien-3beta-ol + H+ + NADPH + O2 -> 4alpha-carboxy-4beta-methyl-5alpha-cholesta-8,24-dien-3beta-ol + H2O + NADP+  (cytosol)
   Genes: MSMO1 or FAXDC2

16. MAR01495, EC 1.1.1.170
   4alpha-carboxy-4beta-methyl-5alpha-cholesta-8,24-dien-3beta-ol + NADP+ -> 3-keto-4-methylzymosterol + CO2 + H+ + NADPH  (cytosol)
   Genes: NSDHL or MAGEA2B or MAGEA2
   Evidence: PMID 10369263, 11969204, 12837764, 14506130, 7946524
   KEGG R07494; MetaNetX MNXR111122

17. MAR01500, EC 1.1.1.270
   3-keto-4-methylzymosterol + 3 H+ + NADP+ <-> 4alpha-methylzymosterol + NADPH  (cytosol)
   Genes: HSD17B7
   Evidence: PMID 11969204, 10544267, 12732193, 12829805
   KEGG R07495; MetaNetX MNXR111123, MNXR124772

18. MAR01502, EC 1.14.13.72
   4alpha-methylzymosterol + H+ + NADPH + O2 -> 4alpha-hydroxymethyl-5alpha-cholesta-8,24-dien-3beta-ol + H2O + NADP+  (cytosol)
   Genes: MSMO1 or FAXDC2

19. MAR01503, EC 1.14.13.72
   4alpha-hydroxymethyl-5alpha-cholesta-8,24-dien-3beta-ol + H+ + NADPH + O2 -> 4alpha-formyl-5alpha-cholesta-8,24-dien-3beta-ol + 2 H2O + NADP+  (cytosol)
   Genes: MSMO1 or FAXDC2

20. MAR01504, EC 1.14.13.72
   4alpha-formyl-5alpha-cholesta-8,24-dien-3beta-ol + H+ + NADPH + O2 -> 4alpha-carboxy-5alpha-cholesta-8,24-dien-3beta-ol + H2O + NADP+  (cytosol)
   Genes: MSMO1 or FAXDC2

21. MAR01505, EC 1.1.1.170
   4alpha-carboxy-5alpha-cholesta-8,24-dien-3beta-ol + NADP+ -> 5alpha-cholesta-8,24-dien-3-one + CO2 + H+ + NADPH  (cytosol)
   Genes: NSDHL
   Evidence: PMID 14506130
   MetaNetX MNXR124242

22. MAR01509, EC 1.1.1.270
   5alpha-cholesta-8,24-dien-3-one + H+ + NADPH -> NADP+ + zymosterol  (cytosol)
   Genes: HSD17B7
   Evidence: PMID 11969204
   MetaNetX MNXR124771

23. MAR01512, EC 5.3.3.5
   zymosterol -> 5alpha-cholesta-7,24-dien-3beta-ol  (cytosol)
   Genes: EBP
   Evidence: PMID 10391218, 10391219, 12133002, 2422166, 7946524
   KEGG R04804; MetaNetX MNXR109128, MNXR96689

24. MAR01516, EC 1.14.21.6
   5alpha-cholesta-7,24-dien-3beta-ol + H+ + NADPH + O2 -> 7-dehydrodesmosterol + 2 H2O + NADP+  (cytosol)
   Genes: SC5D
   Evidence: PMID 12189593, 12812989, 11969204
   KEGG R04667; MetaNetX MNXR101244, MNXR109034

25. MAR01519, EC 1.3.1.21
   7-dehydrodesmosterol + H+ + NADPH -> desmosterol + NADP+  (cytosol)
   Genes: DHCR7
   Evidence: PMID 9465114, 15670717, 9465114, 11111101
   KEGG R03724; MetaNetX MNXR124776, MNXR97383

26. MAR01526, EC 1.3.1.72
   desmosterol + H+ + NADPH -> cholesterol + NADP+  (cytosol)
   Genes: DHCR24
   Evidence: PMID 11519011, 15670717, 7946524, 9465114
   KEGG R01457; MetaNetX MNXR107005, MNXR124245

27. MAR01496, EC 1.1.1.170
   4alpha-carboxy-4beta-methyl-5alpha-cholesta-8,24-dien-3beta-ol + NAD+ -> 3-keto-4-methylzymosterol + CO2 + H+ + NADH  (cytosol)
   Genes: NSDHL
   Evidence: PMID 14506130, 10369263, 11969204, 12837764, 14506130, 7946524
   MetaNetX MNXR124238